Lipopolysaccharide Biosynthesis / Recycling in an organism or community that the file does not name
Subsystem of B_fragilis_HM_713 (behzadk/ParaGEM), a genome-scale metabolic model of an organism or community that the file does not name. It holds 21 reactions and 15 genes.
The model file names no subsystems; reactions are grouped by the subsystem or pathway that their identifiers have in BiGG, VMH, KEGG or MetaCyc, so a group may be only a fragment of its pathway.

1. 3-deoxy -D-manno-octulosonic -acid 8-phosphate synthase (KDOPS), EC 2.5.1.55
   D-Arabinose 5-phosphate + H2O + Phosphoenolpyruvate → 3-Deoxy-D-manno-octulosonate 8-phosphate + Phosphate  (cytosol)
   Genes: EIY42404_1

2. 3-deoxy-manno-octulosonate-8-phosphatase (KDOPP), EC 3.1.3.45
   H2O + 3-Deoxy-D-manno-octulosonate 8-phosphate → 3-Deoxy-D-manno-2-octulosonate + Phosphate  (cytosol)
   Genes: EIY48577_1

3. 3-deoxy-manno-octulosonate cytidylyltransferase (KDOCT2), EC 2.7.7.38
   CTP + 3-Deoxy-D-manno-2-octulosonate → CMP-3-deoxy-D-manno-octulosonate + Diphosphate  (cytosol)
   Genes: EIY44927_1

4. 3-deoxy-D-manno-octulosonic acid transferase (MOAT), EC 2.4.99.12
   CMP-3-deoxy-D-manno-octulosonate + 2,3,2'3'-Tetrakis(beta-hydroxymyristoyl)-D-glucosaminyl-1,6-beta-D-glucosamine 1,4'-bisphosphate → CMP + H+ + KDO-lipid IV(A)  (cytosol)
   Genes: EIY53044_1

5. 3-deoxy-D-manno-octulosonic acid transferase (MOAT2), EC 2.4.99.13
   CMP-3-deoxy-D-manno-octulosonate + KDO-lipid IV(A) → CMP + H+ + KDO(2)-lipid IV(A)  (cytosol)
   Genes: EIY53044_1

6. Endotoxin Synthesis (lauroyl transferase) (EDTXS1), EC 2.3.1.241
   Dodecanoyl-ACP (n-C12:0ACP) + KDO(2)-lipid IV(A) → Acyl carrier protein + KDO(2)-lipid IV(A) with laurate  (cytosol)
   Genes: EIY47260_1

7. UDP-N-acetylglucosamine acyltransferase (UAGAAT), EC 2.3.1.129
   (R)-3-Hydroxytetradecanoyl-[acyl-carrier protein] + UDP-N-acetyl-D-glucosamine ⇌ Acyl carrier protein + UDP-3-O-(3-hydroxytetradecanoyl)-N-acetylglucosamine  (cytosol)
   Genes: EIY49087_1 or (EIY49087_1 and EIY50667_1)

8. UDP-3-O-acetylglucosamine deacetylase (UHGADA), EC 3.5.1.108
   H2O + UDP-3-O-(3-hydroxytetradecanoyl)-N-acetylglucosamine → Acetate + UDP-3-O-(3-hydroxytetradecanoyl)-D-glucosamine  (cytosol)
   Genes: EIY49088_1

9. UDP-3-O-(3-hydroxymyristoyl)glucosamine acyltransferase (U23GAAT), EC 2.3.1.191
   (R)-3-Hydroxytetradecanoyl-[acyl-carrier protein] + UDP-3-O-(3-hydroxytetradecanoyl)-D-glucosamine → Acyl carrier protein + H+ + UDP-2,3-bis(3-hydroxytetradecanoyl)glucosamine  (cytosol)
   Genes: EIY49089_1

10. Lipid A disaccaride synthase (LPADSS), EC 2.4.1.182
   2,3-Bis(3-hydroxytetradecanoyl)-beta-D-glucosaminyl 1-phosphate + UDP-2,3-bis(3-hydroxytetradecanoyl)glucosamine → H+ + Lipid A Disaccharide + UDP  (cytosol)
   Genes: EIY48958_1

11. Tetraacyldisaccharide 4'kinase (TDSK), EC 2.7.1.130
   ATP + Lipid A Disaccharide → ADP + H+ + 2,3,2'3'-Tetrakis(beta-hydroxymyristoyl)-D-glucosaminyl-1,6-beta-D-glucosamine 1,4'-bisphosphate  (cytosol)
   Genes: EIY46750_1

12. UDP-sugar hydrolase (USHD), EC 3.6.1.54
   H2O + UDP-2,3-bis(3-hydroxytetradecanoyl)glucosamine → 2 H+ + 2,3-Bis(3-hydroxytetradecanoyl)-beta-D-glucosaminyl 1-phosphate + UMP  (cytosol)
   Genes: EIY50905_1

13. Endotoxin Synthesis (myristoyl transferase) (EDTXS2), EC 2.3.1.243
   KDO(2)-lipid IV(A) with laurate + Myristoyl-ACP (n-C14:0ACP) → Acyl carrier protein + KDO(2)-lipid (A)  (cytosol)

14. Lipid A transport via ABC system (periplasm) (LIPAabcpp)
   ATP [cytosol] + H2O [cytosol] + KDO(2)-lipid (A) [cytosol] → ADP [cytosol] + H+ [cytosol] + Phosphate [cytosol] + KDO(2)-lipid (A) [periplasm]
   Genes: EIY48277_1 or EIY50676_1

15. Phosphoethanolamine transferase (c-C16:1) (PETNT161pp)
   KDO(2)-lipid (A) + Phosphatidylethanolamine (dihexadec-9enoyl, n-C16:1) → 1,2-Diacyl-sn-glycerol (dihexadec-9-enoyl, n-C16:1) + Phosphoethanolamine KDO(2)-lipid (A)  (periplasm)
   Genes: EIY48667_1

16. Phosphoethanolamine lipid A transport via vector (periplasm to extracellular) (ENLIPAtex)
   Phosphoethanolamine KDO(2)-lipid (A) [periplasm] → Phosphoethanolamine KDO(2)-lipid (A) [extracellular space]

17. Phosphoethanolamine transferase (c-C16:1) (PETNT181pp)
   KDO(2)-lipid (A) + Phosphatidylethanolamine (dioctadec-11-enoyl, n-C18:1) → 1,2-Diacyl-sn-glycerol (dioctadec-11-enoyl, n-C18:1) + Phosphoethanolamine KDO(2)-lipid (A)  (periplasm)
   Genes: EIY48667_1

18. Galactosyltransferase LPS O antigen biosynthesis (OGLT)
   Undecaprenyl phosphate + UDPgalactose → UMP + Undecaprenyl-diphosphate-galactose  (cytosol)

19. Rhamnosyl transferase LPS O antigen biosynthesis (ORLT)
   DTDP-L-rhamnose + Undecaprenyl-diphosphate-galactose → DTDP + H+ + Undecaprenyl-diphosphate-galactose-rhamnose  (cytosol)

20. Mannosyl transferase LPS O antigen biosynthesis (OMLT)
   GDP-D-mannose + Undecaprenyl-diphosphate-galactose-rhamnose → GDP + H+ + Undecaprenyl-diphosphate-galactose-rhamnose-mannose  (cytosol)

21. Abequosyl transferase LPS O antigen biosynthesis (OALT)
   Undecaprenyl-diphosphate-galactose-rhamnose-mannose + CDP-abequose → CDP + H+ + Undecaprenyl diphosphate galactose-rhamnose-mannose-abequose  (cytosol)

Genes: EIY47260_1, EIY44927_1, EIY48577_1, EIY42404_1, EIY48277_1, EIY50676_1, EIY48958_1, EIY53044_1, EIY48667_1, EIY46750_1, EIY49089_1, EIY49087_1, EIY50667_1, EIY49088_1, EIY50905_1